Pathway: Biosynthesis of cofactors - Rhinopithecus roxellana (golden snub-nosed monkey)
KEGG pathway rro01240
Organism: Rhinopithecus roxellana (golden snub-nosed monkey) (Eukaryotes > Animals > Mammals > Primates)
Genes are placed on KEGG's reference pathway by orthology. The organism may not use every step.
Class: Pathway map

## Heme biosynthesis, animals and fungi, glycine => heme (module M00868, complete in this genome)
Step 1: Glycine => 5-Aminolevulinate. Succinyl-CoA + Glycine <=> 5-Aminolevulinate + CoA + CO2 (R00830, EC 2.3.1.37). Catalysed by 5-aminolevulinate synthase: ALAS2 (104657177), ALAS1 (104663715).
Step 2: 5-Aminolevulinate => Porphobilinogen. 2 5-Aminolevulinate <=> Porphobilinogen + 2 H2O (R00036, EC 4.2.1.24). Catalysed by porphobilinogen synthase: ALAD (104667873).
Step 3: Porphobilinogen => Hydroxymethylbilane. 4 Porphobilinogen + H2O <=> Hydroxymethylbilane + 4 Ammonia (R00084, EC 2.5.1.61). Catalysed by hydroxymethylbilane synthase: HMBS (104657205).
Step 4: Hydroxymethylbilane => Uroporphyrinogen III. Hydroxymethylbilane <=> Uroporphyrinogen III + H2O (R03165, EC 4.2.1.75). Catalysed by uroporphyrinogen-III synthase: UROS (104657867).
Step 5: Uroporphyrinogen III => Coproporphyrinogen III. Uroporphyrinogen III <=> Coproporphyrinogen III + 4 CO2 (R03197, EC 4.1.1.37). Catalysed by uroporphyrinogen decarboxylase: UROD (104678250).
Step 6: Coproporphyrinogen III => Protoporphyrinogen IX. Coproporphyrinogen III + Oxygen <=> Protoporphyrinogen IX + 2 CO2 + 2 H2O (R03220, EC 1.3.3.3). Catalysed by coproporphyrinogen III oxidase: CPOX (104654528).
Step 7: Protoporphyrinogen IX => Protoporphyrin. Protoporphyrinogen IX + 3 Oxygen <=> Protoporphyrin + 3 Hydrogen peroxide (R03222, EC 1.3.3.4). Catalysed by protoporphyrinogen/coproporphyrinogen III oxidase: PPOX (104665339).
Step 8: Protoporphyrin => Heme. Protoporphyrin + Fe2+ <=> Heme + 2 H+ (R00310, EC 4.98.1.1). Catalysed by protoporphyrin/coproporphyrin ferrochelatase: FECH (104671252).

## NAD biosynthesis, tryptophan => quinolinate => NAD (module M00912, complete in this genome)
Step 1: L-Tryptophan => L-Formylkynurenine. L-Tryptophan + Oxygen <=> L-Formylkynurenine (R00678, EC 1.13.11.11, 1.13.11.52). Catalysed by tryptophan 2,3-dioxygenase: TDO2 (104658106); indoleamine 2,3-dioxygenase: IDO2 (104655209), IDO1 (104655211).
Step 2: L-Formylkynurenine => L-Kynurenine. L-Formylkynurenine + H2O <=> Formate + L-Kynurenine (R01959, EC 3.5.1.9). Catalysed by arylformamidase: AFMID (104677020).
Step 3: L-Kynurenine => 3-Hydroxy-L-kynurenine. L-Kynurenine + Oxygen + NADPH + H+ <=> 3-Hydroxy-L-kynurenine + NADP+ + H2O (R01960, EC 1.14.13.9). Catalysed by kynurenine 3-monooxygenase: KMO (104679204).
Step 4: 3-Hydroxy-L-kynurenine => 3-Hydroxyanthranilate. 3-Hydroxy-L-kynurenine + H2O <=> 3-Hydroxyanthranilate + L-Alanine (R02668, EC 3.7.1.3). Catalysed by kynureninase: KYNU (104654628).
Step 5: 3-Hydroxyanthranilate => 2-Amino-3-carboxymuconate semialdehyde. 3-Hydroxyanthranilate + Oxygen <=> 2-Amino-3-carboxymuconate semialdehyde (R02665, EC 1.13.11.6). Catalysed by 3-hydroxyanthranilate 3,4-dioxygenase: HAAO (104677535).
Step 6: 2-Amino-3-carboxymuconate semialdehyde => Quinolinate. Quinolinate + H2O <=> 2-Amino-3-carboxymuconate semialdehyde (R04293). Non-enzymatic.
Step 7: Quinolinate => Nicotinate D-ribonucleotide. Nicotinate D-ribonucleotide + Diphosphate + CO2 <=> Quinolinate + 5-Phospho-alpha-D-ribose 1-diphosphate (R03348, EC 2.4.2.19). Catalysed by nicotinate-nucleotide pyrophosphorylase (carboxylating): QPRT (104681510).
Step 8: Nicotinate D-ribonucleotide => Deamino-NAD+. ATP + Nicotinate D-ribonucleotide <=> Diphosphate + Deamino-NAD+ (R03005, EC 2.7.7.1, 2.7.7.18). Catalysed by nicotinamide mononucleotide adenylyltransferase: NMNAT3 (104656884), NMNAT1 (104663045), NMNAT2 (104666801).
Step 9: Deamino-NAD+ => NAD+. ATP + Deamino-NAD+ + L-Glutamine + H2O <=> AMP + Diphosphate + NAD+ + L-Glutamate (R00257, EC 6.3.5.1). Catalysed by NAD+ synthase (glutamine-hydrolysing): NADSYN1 (104677121).

## Ubiquinone biosynthesis, eukaryotes, 4-hydroxybenzoate + polyprenyl-PP => ubiquinone (module M00128, complete in this genome)
Step 1: 4-Hydroxybenzoate + all-trans-Polyprenyl diphosphate => 4-Hydroxy-3-polyprenylbenzoate. all-trans-Polyprenyl diphosphate + 4-Hydroxybenzoate <=> 4-Hydroxy-3-polyprenylbenzoate + Diphosphate (R05000, EC 2.5.1.39). Catalysed by 4-hydroxybenzoate polyprenyltransferase: COQ2 (104658832).
Step 2: 4-Hydroxy-3-polyprenylbenzoate => 3,4-Dihydroxy-5-polyprenylbenzoate. 4-Hydroxy-3-polyprenylbenzoate + 2 Reduced [2Fe-2S] ferredoxin + Oxygen + 2 H+ <=> 3,4-Dihydroxy-5-polyprenylbenzoate + 2 Oxidized [2Fe-2S] ferredoxin + H2O (R08770, EC 1.14.15.45). Catalysed by 4-hydroxy-3-polyprenylbenzoate 5-hydroxylase / 2-methoxy-6-polyprenylphenol 4-hydroxylase: COQ6 (104677559).
Step 3: 3,4-Dihydroxy-5-polyprenylbenzoate => 3-Methoxy-4-hydroxy-5-polyprenylbenzoate. 3,4-Dihydroxy-5-polyprenylbenzoate + S-Adenosyl-L-methionine <=> 3-Methoxy-4-hydroxy-5-polyprenylbenzoate + S-Adenosyl-L-homocysteine (R08771, EC 2.1.1.114). Catalysed by polyprenyldihydroxybenzoate methyltransferase / 3-demethylubiquinol 3-O-methyltransferase: COQ3 (104665775).
Step 4: 3-Methoxy-4-hydroxy-5-polyprenylbenzoate => 2-Polyprenyl-6-methoxyphenol. 3-Methoxy-4-hydroxy-5-polyprenylbenzoate <=> 2-Polyprenyl-6-methoxyphenol + CO2 (R08772, EC 4.1.1.130). Catalysed by 4-hydroxy-3-methoxy-5-polyprenylbenzoate decarboxylase: COQ4 (104678554).
Step 5: 2-Polyprenyl-6-methoxyphenol => 2-Methoxy-6-all-trans-polyprenyl-1,4-benzoquinol. 2-Polyprenyl-6-methoxyphenol + 2 Reduced [2Fe-2S] ferredoxin + Oxygen + 2 H+ <=> 2-Methoxy-6-all-trans-polyprenyl-1,4-benzoquinol + 2 Oxidized [2Fe-2S] ferredoxin + H2O (R13426, EC 1.14.15.46). Catalysed by 4-hydroxy-3-polyprenylbenzoate 5-hydroxylase / 2-methoxy-6-polyprenylphenol 4-hydroxylase: COQ6.
Step 6: 2-Methoxy-6-all-trans-polyprenyl-1,4-benzoquinol => 5-Methoxy-2-methyl-3-(all-trans-polyprenyl)benzene-1,4-diol. S-Adenosyl-L-methionine + 2-Methoxy-6-all-trans-polyprenyl-1,4-benzoquinol <=> S-Adenosyl-L-homocysteine + 5-Methoxy-2-methyl-3-(all-trans-polyprenyl)benzene-1,4-diol (R09737, EC 2.1.1.201). Catalysed by 2-methoxy-6-polyprenyl-1,4-benzoquinol methylase: COQ5 (104666257).
Step 7: 5-Methoxy-2-methyl-3-(all-trans-polyprenyl)benzene-1,4-diol => 2-Polyprenyl-3-methyl-6-methoxy-1,4-benzoquinone. Reaction R13456. No gene is listed for this step.
Step 8: 2-Polyprenyl-3-methyl-6-methoxy-1,4-benzoquinone => 2-Polyprenyl-3-methyl-5-hydroxy-6-methoxy-1,4-benzoquinone. 2-Polyprenyl-3-methyl-6-methoxy-1,4-benzoquinone + NADH + Oxygen <=> 2-Polyprenyl-3-methyl-5-hydroxy-6-methoxy-1,4-benzoquinone + NAD+ + H2O (R13408, EC 1.14.13.253). Catalysed by 3-demethoxyubiquinone 3-hydroxylase (NADH): COQ7 (104665345).
Step 9: 2-Polyprenyl-3-methyl-5-hydroxy-6-methoxy-1,4-benzoquinone => Ubiquinone. 2-Polyprenyl-3-methyl-5-hydroxy-6-methoxy-1,4-benzoquinone + S-Adenosyl-L-methionine <=> Ubiquinone + S-Adenosyl-L-homocysteine (R08781, EC 2.1.1.64). Catalysed by polyprenyldihydroxybenzoate methyltransferase / 3-demethylubiquinol 3-O-methyltransferase: COQ3.

## Adenine ribonucleotide biosynthesis, IMP => ADP,ATP (module M00049, complete in this genome)
Step 1: IMP => N6-(1,2-Dicarboxyethyl)-AMP. GTP + IMP + L-Aspartate <=> GDP + Orthophosphate + N6-(1,2-Dicarboxyethyl)-AMP (R01135, EC 6.3.4.4). Catalysed by adenylosuccinate synthase: ADSS2 (104654191), ADSS1 (104673059).
Step 2: N6-(1,2-Dicarboxyethyl)-AMP => AMP. N6-(1,2-Dicarboxyethyl)-AMP <=> Fumarate + AMP (R01083, EC 4.3.2.2). Catalysed by adenylosuccinate lyase: ADSL (104674850).
Step 3: AMP => ADP. ATP + AMP <=> 2 ADP (R00127, EC 2.7.4.3). Catalysed by adenylate kinase: AK7 (104654477), AK2 (104654949), 104665472, AK1 (104665872), AK4 (104668077), AK5 (104668292), AK8 (104669744); adenylate kinase: AK6 (104675634); adenylate/nucleoside-diphosphate kinase: AK9 (104664517). Alternatively: Nucleoside triphosphate + AMP <=> NDP + ADP (R00333, EC 2.7.4.10). Catalysed by nucleoside-triphosphate--adenylate kinase: AK3 (104682433).
Step 4: ADP => ATP. ATP + NDP <=> ADP + Nucleoside triphosphate (R00331, EC 2.7.4.6). Catalysed by nucleoside-diphosphate kinase: NME7 (104660696), NME6 (104671297), NME4 (104676959), 104680295, 104680296, 104680789, NME3 (104681566), 115896340; adenylate/nucleoside-diphosphate kinase: AK9.

## Pyrimidine ribonucleotide biosynthesis, UMP => UDP/UTP,CDP/CTP (module M00052, complete in this genome)
Step 1: UMP <=> UDP. ATP + UMP <=> ADP + UDP (R00158, EC 2.7.4.14). Catalysed by UMP-CMP kinase: CMPK1 (104657138); UMP-CMP kinase 2, mitochondrial: CMPK2 (104659046).
Step 2: UDP <=> UTP. ATP + UDP <=> ADP + UTP (R00156, EC 2.7.4.6). Catalysed by nucleoside-diphosphate kinase: NME7, NME6, NME4, 104680295, 104680296, 104680789, NME3, 115896340; adenylate/nucleoside-diphosphate kinase: AK9.
Step 3: UTP => CTP. ATP + UTP + Ammonia <=> ADP + Orthophosphate + CTP (R00571, EC 6.3.4.2). Catalysed by CTP synthase: CTPS1 (104654906), CTPS2 (104667067). Alternatively: ATP + UTP + L-Glutamine + H2O <=> ADP + Orthophosphate + CTP + L-Glutamate (R00573, EC 6.3.4.2). Catalysed by CTP synthase: CTPS1, CTPS2.
Step 4: CTP <=> CDP. ATP + CDP <=> ADP + CTP (R00570, EC 2.7.4.6). Catalysed by nucleoside-diphosphate kinase: NME7, NME6, NME4, 104680295, 104680296, 104680789, NME3, 115896340; adenylate/nucleoside-diphosphate kinase: AK9.

## C1-unit interconversion, eukaryotes (module M00141, complete in this genome)
Step 1: Tetrahydrofolate => 5,10-Methylenetetrahydrofolate. 5,10-Methylenetetrahydrofolate + Glycine + H2O <=> Tetrahydrofolate + L-Serine (R00945, EC 2.1.2.1). Catalysed by glycine hydroxymethyltransferase: SHMT1 (104665842), SHMT2 (104682370).
Step 2: 5,10-Methylenetetrahydrofolate <=> 5,10-Methenyltetrahydrofolate. 5,10-Methylenetetrahydrofolate + NADP+ <=> 5,10-Methenyltetrahydrofolate + NADPH (R01220, EC 1.5.1.5). Catalysed by methylenetetrahydrofolate dehydrogenase (NADP+) / methenyltetrahydrofolate cyclohydrolase / formyltetrahydrofolate synthetase: MTHFD1 (104678419). Alternatively: 5,10-Methylenetetrahydrofolate + NAD+ <=> 5,10-Methenyltetrahydrofolate + NADH (R01218, EC 1.5.1.15). Catalysed by methylenetetrahydrofolate dehydrogenase(NAD+) / 5,10-methenyltetrahydrofolate cyclohydrolase: MTHFD2L (104658885), MTHFD2 (104674805).
Step 3: 5,10-Methenyltetrahydrofolate <=> 10-Formyltetrahydrofolate. 5,10-Methenyltetrahydrofolate + H2O <=> 10-Formyltetrahydrofolate + H+ (R01655, EC 3.5.4.9). Catalysed by methylenetetrahydrofolate dehydrogenase (NADP+) / methenyltetrahydrofolate cyclohydrolase / formyltetrahydrofolate synthetase: MTHFD1; methylenetetrahydrofolate dehydrogenase(NAD+) / 5,10-methenyltetrahydrofolate cyclohydrolase: MTHFD2L, MTHFD2.
Step 4: 10-Formyltetrahydrofolate => Tetrahydrofolate. Tetrahydrofolate + Formate + ATP <=> ADP + Orthophosphate + 10-Formyltetrahydrofolate (R00943, EC 6.3.4.3). Catalysed by methylenetetrahydrofolate dehydrogenase (NADP+) / methenyltetrahydrofolate cyclohydrolase / formyltetrahydrofolate synthetase: MTHFD1; monofunctional C1-tetrahydrofolate synthase, mitochondrial: MTHFD1L (104678347).

## Coenzyme A biosynthesis, pantothenate => CoA (module M00120, complete in this genome)
Step 1: Pantothenate => D-4'-Phosphopantothenate. ATP + Pantothenate <=> ADP + D-4'-Phosphopantothenate (R03018, EC 2.7.1.33). Catalysed by type II pantothenate kinase: PANK3 (104658232), PANK2 (104674591), PANK1 (104675800).
Step 2: D-4'-Phosphopantothenate => (R)-4'-Phosphopantothenoyl-L-cysteine. ATP + D-4'-Phosphopantothenate + L-Cysteine <=> AMP + Diphosphate + (R)-4'-Phosphopantothenoyl-L-cysteine (R04230, EC 6.3.2.51). Catalysed by phosphopantothenate---cysteine ligase (ATP): PPCS (104668997).
Step 3: (R)-4'-Phosphopantothenoyl-L-cysteine => Pantetheine 4'-phosphate. (R)-4'-Phosphopantothenoyl-L-cysteine <=> Pantetheine 4'-phosphate + CO2 (R03269, EC 4.1.1.36). Catalysed by phosphopantothenoylcysteine decarboxylase: PPCDC (104672163).
Step 4: Pantetheine 4'-phosphate => Dephospho-CoA. ATP + Pantetheine 4'-phosphate <=> Diphosphate + Dephospho-CoA (R03035, EC 2.7.7.3). Catalysed by phosphopantetheine adenylyltransferase / dephospho-CoA kinase: COASY (104680238).
Step 5: Dephospho-CoA => CoA. ATP + Dephospho-CoA <=> ADP + CoA (R00130, EC 2.7.1.24). Catalysed by phosphopantetheine adenylyltransferase / dephospho-CoA kinase: COASY.

## Molybdenum cofactor biosynthesis, GTP => molybdenum cofactor (module M00880, complete in this genome)
Step 1: GTP => (8S)-3',8-Cyclo-7,8-dihydroguanosine 5'-triphosphate. GTP + S-Adenosyl-L-methionine + Reduced acceptor <=> (8S)-3',8-Cyclo-7,8-dihydroguanosine 5'-triphosphate + 5'-Deoxyadenosine + L-Methionine + Acceptor (R09394, EC 4.1.99.22). Catalysed by GTP 3',8-cyclase / cyclic pyranopterin monophosphate synthase: MOCS1 (104682911).
Step 2: (8S)-3',8-Cyclo-7,8-dihydroguanosine 5'-triphosphate => Precursor Z. (8S)-3',8-Cyclo-7,8-dihydroguanosine 5'-triphosphate + H2O <=> Precursor Z + Diphosphate (R11372, EC 4.6.1.17). Catalysed by GTP 3',8-cyclase / cyclic pyranopterin monophosphate synthase: MOCS1.
Step 3: Precursor Z => Molybdopterin. Precursor Z + 2 Thiocarboxy-[sulfur-carrier protein] <=> Molybdopterin + 2 Sulfur-carrier protein (R09395, EC 2.8.1.12). Catalysed by molybdopterin synthase catalytic subunit: MOCS2 (104672476).
Step 4: Molybdopterin => Adenylated molybdopterin. ATP + Molybdopterin <=> Diphosphate + Adenylated molybdopterin (R09726, EC 2.7.7.75). Catalysed by gephyrin: GPHN (104665085).
Step 5: Adenylated molybdopterin => Molybdoenzyme molybdenum cofactor. Adenylated molybdopterin + Molybdate <=> Molybdoenzyme molybdenum cofactor + AMP + H2O (R09735, EC 2.10.1.1). Catalysed by gephyrin: GPHN.

## Lipoic acid biosynthesis, animals and bacteria, octanoyl-ACP => dihydrolipoyl-H => dihydrolipoyl-E2 (module M00883, complete in this genome)
Step 1: Octanoyl-[acp] => [Glycine cleavage system H]-N6-octanoyl-L-lysine. Octanoyl-[acp] + Glycine cleavage system H <=> [Glycine cleavage system H]-N6-octanoyl-L-lysine + Acyl-carrier protein (R12428, EC 2.3.1.181). Catalysed by lipoyl(octanoyl) transferase 2: LIPT2 (104665117).
Step 2: [Glycine cleavage system H]-N6-octanoyl-L-lysine => Dihydrolipoylprotein. [Glycine cleavage system H]-N6-octanoyl-L-lysine + [Fe-S] cluster scaffold protein carrying a [4Fe-4S]2+ cluster + 2 S-Adenosyl-L-methionine + 2 Reduced [2Fe-2S] ferredoxin + 8 H+ <=> Dihydrolipoylprotein + [Fe-S] cluster scaffold protein + 2 Hydrogen sulfide + 4 Fe2+ + 2 L-Methionine + 2 5'-Deoxyadenosine + 2 Oxidized [2Fe-2S] ferredoxin (R12424, EC 2.8.1.8). Catalysed by lipoyl synthase: LIAS (104679023).
Step 3: Dihydrolipoylprotein => Enzyme N6-(dihydrolipoyl)lysine. Dihydrolipoylprotein + Lipoyl-carrier protein E2 <=> Glycine cleavage system H + Enzyme N6-(dihydrolipoyl)lysine (R12432, EC 2.3.1.204). Catalysed by lipoyltransferase 1: LIPT1 (104680705).

## Glutathione biosynthesis, glutamate => glutathione (module M00118, complete in this genome)
Step 1: L-Glutamate => gamma-L-Glutamyl-L-cysteine. ATP + L-Glutamate + L-Cysteine <=> ADP + Orthophosphate + gamma-L-Glutamyl-L-cysteine (R00894, EC 6.3.2.2). Catalysed by glutamate---cysteine ligase catalytic subunit: GCLC (104662843); glutamate---cysteine ligase regulatory subunit: GCLM (104679521).
Step 2: gamma-L-Glutamyl-L-cysteine => Glutathione. ATP + gamma-L-Glutamyl-L-cysteine + Glycine <=> ADP + Orthophosphate + Glutathione (R00497, EC 6.3.2.3). Catalysed by glutathione synthase: GSS (104680518).

## Ascorbate biosynthesis, animals, glucose-1P => ascorbate (module M00129, partly present)
Step 1: D-Glucose 1-phosphate => UDP-glucose. UTP + D-Glucose 1-phosphate <=> Diphosphate + UDP-glucose (R00289, EC 2.7.7.9). Catalysed by UTP--glucose-1-phosphate uridylyltransferase: UGP2 (104676788).
Step 2: UDP-glucose => UDP-glucuronate. UDP-glucose + H2O + 2 NAD+ <=> UDP-glucuronate + 2 NADH + 2 H+ (R00286, EC 1.1.1.22). Catalysed by UDPglucose 6-dehydrogenase: UGDH (104679041).
Step 3: UDP-glucuronate => beta-D-Glucuronoside. UDP-glucuronate + ROH <=> UDP + beta-D-Glucuronoside (R01383, EC 2.4.1.17). Catalysed by glucuronosyltransferase: 104663543, 104664126, 104664128, 104664129, 104666351, 104666426, UGT2A3 (104667779), 104667780, 104667781, 104668690, 115892746, 115893486, 115893526, 115896055.
Step 4: beta-D-Glucuronoside => D-Glucuronate. H2O + beta-D-Glucuronoside <=> D-Glucuronate + Alcohol (R01478, EC 3.2.1.31). Catalysed by beta-glucuronidase: 104667968, GUSB (104678926).
Step 5: D-Glucuronate => L-Gulonate. L-Gulonate + NADP+ <=> D-Glucuronate + NADPH + H+ (R01481, EC 1.1.1.2). Catalysed by alcohol dehydrogenase (NADP+): AKR1A1 (104662135).
Step 6: L-Gulonate => L-Gulono-1,4-lactone. L-Gulono-1,4-lactone + H2O <=> L-Gulonate (R02933, EC 3.1.1.17). Catalysed by gluconolactonase: RGN (104664582).
Step 7: L-Gulono-1,4-lactone => Ascorbate. Reaction R03184 then R00647 or R10053. No gene is listed for this step.

## De novo pyrimidine biosynthesis, glutamine (+ PRPP) => UMP (module M00051, partly present)
Step 1: L-Glutamine => Carbamoyl phosphate. 2 ATP + L-Glutamine + HCO3- + H2O <=> 2 ADP + Orthophosphate + L-Glutamate + Carbamoyl phosphate (R00575, EC 6.3.5.5). Catalysed by carbamoyl-phosphate synthase / aspartate carbamoyltransferase / dihydroorotase: CAD (104668500).
Step 2: Carbamoyl phosphate => N-Carbamoyl-L-aspartate. Carbamoyl phosphate + L-Aspartate <=> Orthophosphate + N-Carbamoyl-L-aspartate (R01397, EC 2.1.3.2). Catalysed by carbamoyl-phosphate synthase / aspartate carbamoyltransferase / dihydroorotase: CAD.
Step 3: N-Carbamoyl-L-aspartate => (S)-Dihydroorotate. (S)-Dihydroorotate + H2O <=> N-Carbamoyl-L-aspartate (R01993, EC 3.5.2.3). Catalysed by carbamoyl-phosphate synthase / aspartate carbamoyltransferase / dihydroorotase: CAD.
Step 4: (S)-Dihydroorotate => Orotate. (S)-Dihydroorotate + Quinone <=> Orotate + Hydroquinone (R01868, EC 1.3.5.2). Catalysed by dihydroorotate dehydrogenase: DHODH (104654783).
Step 5: Orotate + 5-Phospho-alpha-D-ribose 1-diphosphate => Orotidine 5'-phosphate. Orotidine 5'-phosphate + Diphosphate <=> Orotate + 5-Phospho-alpha-D-ribose 1-diphosphate (R01870, EC 2.4.2.10). Catalysed by uridine monophosphate synthetase: UMPS (104655401).
Step 6: Orotidine 5'-phosphate => UMP. Orotidine 5'-phosphate <=> UMP + CO2 (R00965, EC 4.1.1.23). Catalysed by uridine monophosphate synthetase: UMPS.

## Heme biosynthesis, bacteria, glutamyl-tRNA => coproporphyrin III => heme (module M00926, partly present)
Step 1: L-Glutamyl-tRNA(Glu) => (S)-4-Amino-5-oxopentanoate. Reaction R04109. No gene is listed for this step.
Step 2: (S)-4-Amino-5-oxopentanoate => 5-Aminolevulinate. Reaction R02272. No gene is listed for this step.
Step 3: 5-Aminolevulinate => Porphobilinogen. Reaction R00036 (ALAD), as in step 2 of module M00868.
Step 4: Porphobilinogen => Hydroxymethylbilane. Reaction R00084 (HMBS), as in step 3 of module M00868.
Step 5: Hydroxymethylbilane => Uroporphyrinogen III. Reaction R03165 (UROS), as in step 4 of module M00868.
Step 6: Uroporphyrinogen III => Coproporphyrinogen III. Reaction R03197 (UROD), as in step 5 of module M00868.
Step 7: Coproporphyrinogen III => Coproporphyrin III. Coproporphyrinogen III + 3 Oxygen <=> Coproporphyrin III + 3 Hydrogen peroxide (R04178, EC 1.3.3.15). Catalysed by protoporphyrinogen/coproporphyrinogen III oxidase: PPOX.
Step 8: Coproporphyrin III => Fe-coproporphyrin III. Fe-coproporphyrin III + 2 H+ <=> Coproporphyrin III + Fe2+ (R11329, EC 4.99.1.9). Catalysed by protoporphyrin/coproporphyrin ferrochelatase: FECH.
Step 9: Fe-coproporphyrin III => Heme. Reaction R11522. No gene is listed for this step.

## NAD biosynthesis, aspartate => quinolinate => NAD (module M00115, partly present)
Step 1: L-Aspartate => Iminoaspartate. L-Aspartate + NAD+ <=> Iminoaspartate + NADH + H+ (R07410, EC 1.4.1.21). Catalysed by aspartate dehydrogenase: ASPDH (104667233). Alternatively: L-Aspartate + NADP+ <=> Iminoaspartate + NADPH + H+ (R07407, EC 1.4.1.21). Catalysed by aspartate dehydrogenase: ASPDH.
Step 2: Iminoaspartate => Quinolinate. Reaction R04292. No gene is listed for this step.
Step 3: Quinolinate => Nicotinate D-ribonucleotide. Reaction R03348 (QPRT), as in step 7 of module M00912.
Step 4: Nicotinate D-ribonucleotide => Deamino-NAD+. Reaction R03005 (NMNAT3, NMNAT1, NMNAT2), as in step 8 of module M00912.
Step 5: Deamino-NAD+ => NAD+. Reaction R00257 (NADSYN1), as in step 9 of module M00912.

## Lipoic acid biosynthesis, plants and bacteria, octanoyl-ACP => dihydrolipoyl-E2/H (module M00881, partly present)
Step 1: Octanoyl-[acp] => [Lipoyl-carrier protein E2]-N6-octanoyl-L-lysine. Octanoyl-[acp] + Lipoyl-carrier protein E2 <=> [Lipoyl-carrier protein E2]-N6-octanoyl-L-lysine + Acyl-carrier protein (R12427, EC 2.3.1.181). Catalysed by lipoyltransferase 1: LIPT1.
Step 2: [Lipoyl-carrier protein E2]-N6-octanoyl-L-lysine => Enzyme N6-(dihydrolipoyl)lysine. [Lipoyl-carrier protein E2]-N6-octanoyl-L-lysine + [Fe-S] cluster scaffold protein carrying a [4Fe-4S]2+ cluster + 2 S-Adenosyl-L-methionine + 2 Reduced [2Fe-2S] ferredoxin + 8 H+ <=> Enzyme N6-(dihydrolipoyl)lysine + [Fe-S] cluster scaffold protein + 2 Hydrogen sulfide + 4 Fe2+ + 2 L-Methionine + 2 5'-Deoxyadenosine + 2 Oxidized [2Fe-2S] ferredoxin (R12423, EC 2.8.1.8). Catalysed by lipoyl synthase: LIAS.
Step 3: From the substrate of step 1: Octanoyl-[acp] => [Glycine cleavage system H]-N6-octanoyl-L-lysine. Reaction R12428 (LIPT2), as in step 1 of module M00883.
Step 4: [Glycine cleavage system H]-N6-octanoyl-L-lysine => Dihydrolipoylprotein. Reaction R12424 (LIAS), as in step 2 of module M00883.

## Further reactions
L-Glutamate => L-Glutamyl-tRNA(Glu). tRNA(Glu) + L-Glutamate + ATP <=> L-Glutamyl-tRNA(Glu) + Diphosphate + AMP (R05578, EC 6.1.1.17). Catalysed by glutamyl-tRNA synthetase: EARS2 (104658246); bifunctional glutamyl/prolyl-tRNA synthetase: EPRS1 (104666087).
Malonyl-[acp] methyl ester => 3-Ketoglutaryl-[acp] methyl ester. Malonyl-[acp] methyl ester + Malonyl-[acyl-carrier protein] <=> 3-Ketoglutaryl-[acp] methyl ester + CO2 + Acyl-carrier protein (R10115, EC 2.3.1.179). Catalysed by 3-oxoacyl-[acyl-carrier-protein] synthase II: OXSM (104658077).
Glutaryl-[acp] methyl ester => 3-Ketopimeloyl-[acp] methyl ester. Glutaryl-[acp] methyl ester + Malonyl-[acyl-carrier protein] <=> 3-Ketopimeloyl-[acp] methyl ester + CO2 + Acyl-carrier protein (R10119, EC 2.3.1.179). Catalysed by 3-oxoacyl-[acyl-carrier-protein] synthase II: OXSM.
Riboflavin => FMN. ATP + Riboflavin <=> ADP + FMN (R00549, EC 2.7.1.26). Catalysed by riboflavin kinase: RFK (104682178).
FMN => FAD. ATP + FMN <=> Diphosphate + FAD (R00161, EC 2.7.7.2). Catalysed by FAD synthetase: FLAD1 (104663481).
5-Methoxy-2-methyl-3-(all-trans-polyprenyl)benzene-1,4-diol => 3-Demethylubiquinol. 5-Methoxy-2-methyl-3-(all-trans-polyprenyl)benzene-1,4-diol + Reduced acceptor + Oxygen <=> 3-Demethylubiquinol + Acceptor + H2O (R12067, EC 1.14.99.60). Catalysed by 3-demethoxyubiquinol 3-hydroxylase: COQ7.
Cob(II)yrinate a,c diamide => Adenosyl cobyrinate a,c diamide. 2 ATP + 2 Cob(II)yrinate a,c diamide + [Reduced NADPH---hemoprotein reductase] <=> 2 Triphosphate + 2 Adenosyl cobyrinate a,c diamide + [Oxidized NADPH---hemoprotein reductase] (R12184, EC 2.5.1.17). Catalysed by cob(I)alamin adenosyltransferase: MMAB (104675007).
D-Fructose 6-phosphate => D-Mannose 6-phosphate. D-Mannose 6-phosphate <=> D-Fructose 6-phosphate (R00772, EC 5.3.1.8). Catalysed by mannose-6-phosphate isomerase: MPI (104672158).
D-Mannose 6-phosphate <=> D-Mannose 1-phosphate (R01818, EC 5.4.2.8). Catalysed by phosphomannomutase: PMM1 (104671944), PMM2 (104678383).
D-Mannose 1-phosphate => GDP-mannose. GTP + D-Mannose 1-phosphate <=> Diphosphate + GDP-mannose (R00885, EC 2.7.7.13). Catalysed by mannose-1-phosphate guanylyltransferase: GMPPA (104660065), GMPPB (104667304).
Dihydropteroate => Dihydrofolate. ATP + Dihydropteroate + L-Glutamate <=> ADP + Orthophosphate + Dihydrofolate (R02237, EC 6.3.2.17). Catalysed by folylpolyglutamate synthase: FPGS (104665875).
Dihydrofolate <=> Tetrahydrofolate. Tetrahydrofolate + NAD+ <=> Dihydrofolate + NADH + H+ (R00936, EC 1.5.1.3). Catalysed by dihydrofolate reductase: DHFR2 (104657493), 104670790, DHFR (104680181).
Dihydrofolate <=> Tetrahydrofolate. Tetrahydrofolate + NADP+ <=> Dihydrofolate + NADPH + H+ (R00939, EC 1.5.1.3). Catalysed by dihydrofolate reductase: DHFR2, 104670790, DHFR.
2-Oxo-3-hydroxy-4-phosphobutanoate <=> O-Phospho-4-hydroxy-L-threonine. O-Phospho-4-hydroxy-L-threonine + 2-Oxoglutarate <=> 2-Oxo-3-hydroxy-4-phosphobutanoate + L-Glutamate (R05085, EC 2.6.1.52). Catalysed by phosphoserine aminotransferase: PSAT1 (104663310).
Pyridoxine phosphate => Pyridoxal phosphate. Pyridoxine phosphate + Oxygen <=> Hydrogen peroxide + Pyridoxal phosphate (R00278, EC 1.4.3.5). Catalysed by pyridoxamine 5'-phosphate oxidase: PNPO (104658173).
Thiamin monophosphate => Thiamine. Thiamin monophosphate + H2O <=> Thiamine + Orthophosphate (R02135, EC 3.1.3.1). Catalysed by alkaline phosphatase: ALPI (104655169), 104655171, ALPL (104663214).
Thiamine => Thiamin diphosphate. ATP + Thiamine <=> AMP + Thiamin diphosphate (R00619, EC 2.7.6.2). Catalysed by thiamine pyrophosphokinase: TPK1 (104675295).
L-Valine <=> 3-Methyl-2-oxobutanoic acid. L-Valine + 2-Oxoglutarate <=> 3-Methyl-2-oxobutanoic acid + L-Glutamate (R01214, EC 2.6.1.42). Catalysed by branched-chain amino acid aminotransferase: BCAT2 (104666548), BCAT1 (104671826).
3-Aminopropanal => beta-Alanine. 3-Aminopropanal + NAD+ + H2O <=> beta-Alanine + NADH + H+ (R00904, EC 1.2.1.3). Catalysed by aldehyde dehydrogenase (NAD+): ALDH3A2 (104663275), ALDH1B1 (104667527), ALDH2 (104674556).
7,8-Dihydroneopterin 3'-triphosphate => 7,8-Dihydroneopterin. 7,8-Dihydroneopterin 3'-triphosphate + 3 H2O <=> 7,8-Dihydroneopterin + 3 Orthophosphate (R04620, EC 3.1.3.1). Catalysed by alkaline phosphatase: ALPI, 104655171, ALPL.
Phylloquinol => Vitamin K1 epoxide. Gla protein + Vitamin K1 epoxide + H2O <=> Gla protein precursor + Phylloquinol + CO2 + Oxygen (R05144, EC 4.1.1.90). Catalysed by vitamin K-dependent gamma-carboxylase: GGCX (104677047).
Vitamin K1 epoxide => Phylloquinone. Phylloquinone + Oxidized dithiothreitol + H2O <=> Vitamin K1 epoxide + Dithiothreitol (R03511, EC 1.17.4.4). Catalysed by vitamin-K-epoxide reductase (warfarin-sensitive): VKORC1 (104661567), 104678399, VKORC1L1 (104678964).
Phylloquinone => Phylloquinol. Phylloquinone + NADH + H+ <=> Phylloquinol + NAD+ (R03816, EC 1.6.5.2). Catalysed by NAD(P)H dehydrogenase (quinone): NQO1 (104655880).
Heme => Heme O. Heme + H2O + trans,trans-Farnesyl diphosphate <=> Heme O + Diphosphate (R07411, EC 2.5.1.141). Catalysed by heme o synthase: 104667954.
Heme O => Heme A. Heme O + H2O + 2 Acceptor <=> Heme A + 2 Reduced acceptor (R07412, EC 1.17.99.9). Catalysed by heme a synthase: COX15 (104656462).
GTP => 7,8-Dihydroneopterin 3'-triphosphate. GTP + H2O <=> 7,8-Dihydroneopterin 3'-triphosphate + Formate (R00424, EC 3.5.4.16). Catalysed by GTP cyclohydrolase IA: GCH1 (104669150).
7,8-Dihydroneopterin 3'-triphosphate => 6-Pyruvoyltetrahydropterin. 7,8-Dihydroneopterin 3'-triphosphate <=> 6-Pyruvoyltetrahydropterin + Triphosphate (R04286, EC 4.2.3.12). Catalysed by 6-pyruvoyltetrahydropterin/6-carboxytetrahydropterin synthase: PTS (104677361).
6-Pyruvoyltetrahydropterin => Tetrahydrobiopterin. Tetrahydrobiopterin + 2 NADP+ <=> 6-Pyruvoyltetrahydropterin + 2 NADPH + 2 H+ (R08208, EC 1.1.1.153). Catalysed by sepiapterin reductase: SPR (104661350).
Menaquinol => 2,3-Epoxymenaquinone. 2,3-Epoxymenaquinone + Gla protein + H2O <=> Menaquinol + Gla protein precursor + CO2 + Oxygen (R09991, EC 4.1.1.90). Catalysed by vitamin K-dependent gamma-carboxylase: GGCX.
2,3-Epoxymenaquinone => Menaquinone. 2,3-Epoxymenaquinone + Dithiothreitol <=> Menaquinone + Oxidized dithiothreitol + H2O (R09992, EC 1.17.4.4). Catalysed by vitamin-K-epoxide reductase (warfarin-sensitive): VKORC1, 104678399, VKORC1L1.
Menaquinone => Menaquinol. Menaquinone + H+ + NADH <=> Menaquinol + NAD+ (R02964, EC 1.6.5.2). Catalysed by NAD(P)H dehydrogenase (quinone): NQO1.
NAD+ => NADP+. ATP + NAD+ <=> ADP + NADP+ (R00104, EC 2.7.1.23). Catalysed by NAD+ kinase: NADK (104653551), NADK2 (104662022).
Dihydrofolate <=> Folate. Dihydrofolate + NAD+ <=> Folate + NADH + H+ (R02235, EC 1.5.1.3). Catalysed by dihydrofolate reductase: DHFR2, 104670790, DHFR.
Folate => Tetrahydrofolate. Tetrahydrofolate + 2 NAD+ <=> Folate + 2 NADH + 2 H+ (R00937, EC 1.5.1.3). Catalysed by dihydrofolate reductase: DHFR2, 104670790, DHFR.
Tetrahydrofolate <=> THF-L-glutamate. ATP + Tetrahydrofolate + L-Glutamate <=> ADP + Orthophosphate + THF-L-glutamate (R00942, EC 6.3.2.17). Catalysed by folylpolyglutamate synthase: FPGS.
Folate => Tetrahydrofolate. Tetrahydrofolate + 2 NADP+ <=> Folate + 2 NADPH + 2 H+ (R00940, EC 1.5.1.3). Catalysed by dihydrofolate reductase: DHFR2, 104670790, DHFR.
Dihydrofolate <=> Folate. Dihydrofolate + NADP+ <=> Folate + NADPH + H+ (R02236, EC 1.5.1.3). Catalysed by dihydrofolate reductase: DHFR2, 104670790, DHFR.
Enzyme N6-(dihydrolipoyl)lysine <=> Enzyme N6-(lipoyl)lysine. Enzyme N6-(dihydrolipoyl)lysine + NAD+ <=> Enzyme N6-(lipoyl)lysine + NADH + H+ (R07618, EC 1.8.1.4). Catalysed by dihydrolipoyl dehydrogenase: DLD (104677414).
beta-Carotene => Retinal. beta-Carotene + Oxygen <=> 2 Retinal (R00032, EC 1.13.11.63). Catalysed by beta-carotene 15,15'-dioxygenase: BCO1 (104671629).
Pyridoxal <=> Pyridoxal phosphate. Pyridoxal phosphate + H2O <=> Pyridoxal + Orthophosphate (R00173, EC 3.1.3.74). Catalysed by pyridoxal phosphate phosphatase PHOSPHO2: PHOSPHO2 (104655044).
Pyridoxal <=> Pyridoxal phosphate. ATP + Pyridoxal <=> ADP + Pyridoxal phosphate (R00174, EC 2.7.1.35). Catalysed by pyridoxine kinase: PDXK (104665957).
L-Methionine => S-Adenosyl-L-methionine. Orthophosphate + Diphosphate + S-Adenosyl-L-methionine <=> ATP + L-Methionine + H2O (R00177, EC 2.5.1.6). Catalysed by S-adenosylmethionine synthetase: MAT1A (104662267), MAT2B (104665499), MAT2A (104677046).
Nicotinate => Nicotinate D-ribonucleotide. Nicotinate D-ribonucleotide + Diphosphate + ADP + Orthophosphate <=> Nicotinate + 5-Phospho-alpha-D-ribose 1-diphosphate + ATP + H2O + H+ (R01724, EC 6.3.4.21). Catalysed by nicotinate phosphoribosyltransferase: NAPRT (104679792).
Cob(I)alamin => Cobamide coenzyme. ATP + Cob(I)alamin <=> Triphosphate + Cobamide coenzyme (R01492, EC 2.5.1.17). Catalysed by cob(I)alamin adenosyltransferase: MMAB.
Pyridoxine <=> Pyridoxine phosphate. ATP + Pyridoxine <=> ADP + Pyridoxine phosphate (R01909, EC 2.7.1.35). Catalysed by pyridoxine kinase: PDXK.
Pyridoxine <=> Pyridoxine phosphate. Pyridoxine + Orthophosphate <=> Pyridoxine phosphate + H2O (R01911, EC 3.1.3.74). Catalysed by pyridoxal phosphate phosphatase PHOSPHO2: PHOSPHO2.
Retinol <=> Retinal. Retinol + NAD+ <=> Retinal + NADH + H+ (R02124, EC 1.1.1.105). Catalysed by 17beta-estradiol 17-dehydrogenase / all-trans-retinol dehydrogenase (NAD+) / 3alpha(17beta)-hydroxysteroid dehydrogenase (NAD+): HSD17B6 (104673659); all-trans-retinol dehydrogenase (NAD+): SDR16C5 (104661773).
3-(4-Hydroxyphenyl)pyruvate => Homogentisate. 3-(4-Hydroxyphenyl)pyruvate + Oxygen <=> Homogentisate + CO2 (R02521, EC 1.13.11.27). Catalysed by 4-hydroxyphenylpyruvate dioxygenase: HPD (104666286).
L-Cysteine => [Enzyme]-S-sulfanylcysteine. [Enzyme]-cysteine + L-Cysteine <=> [Enzyme]-S-sulfanylcysteine + L-Alanine (R07460, EC 2.8.1.7). Catalysed by cysteine desulfurase: NFS1 (104680540).
Retinol <=> Retinal. Retinol + NADP+ <=> Retinal + NADPH + H+ (R08379, EC 1.1.1.300). Catalysed by short-chain dehydrogenase/reductase 3: DHRS3 (104668927); retinol dehydrogenase 11: RDH11 (104664944); retinol dehydrogenase 12: RDH12 (104664937); retinol dehydrogenase 13: RDH13 (104674753).
7,8-Dihydrobiopterin => Tetrahydrobiopterin. Tetrahydrobiopterin + NADP+ <=> 7,8-Dihydrobiopterin + NADPH + H+ (R11765, EC 1.5.1.3). Catalysed by dihydrofolate reductase: DHFR2, 104670790, DHFR.
THF-polyglutamate <=> THF-polyglutamate. ATP + THF-polyglutamate(n) + L-Glutamate <=> ADP + Orthophosphate + THF-polyglutamate(n+1) (R04241, EC 6.3.2.17). Catalysed by folylpolyglutamate synthase: FPGS.
THF-polyglutamate => Tetrahydrofolate. THF-polyglutamate + (n-1) H2O <=> Tetrahydrofolate + (n-1) L-Glutamate (R04242, EC 3.4.19.9). Catalysed by gamma-glutamyl hydrolase: GGH (104660106).

## Modules complete in this genome
Ubiquinone biosynthesis, eukaryotes, 4-hydroxybenzoate + polyprenyl-PP => ubiquinone (M00128)
Adenine ribonucleotide biosynthesis, IMP => ADP,ATP (M00049)
Pyrimidine ribonucleotide biosynthesis, UMP => UDP/UTP,CDP/CTP (M00052)
C1-unit interconversion, eukaryotes (M00141)
Glutathione biosynthesis, glutamate => glutathione (M00118)
Coenzyme A biosynthesis, pantothenate => CoA (M00120)
Heme biosynthesis, animals and fungi, glycine => heme (M00868)
Tetrahydrobiopterin biosynthesis, GTP => BH4 (M00842)
Lipoic acid biosynthesis, eukaryotes, octanoyl-ACP => dihydrolipoyl-H (M00882)
Lipoic acid biosynthesis, animals and bacteria, octanoyl-ACP => dihydrolipoyl-H => dihydrolipoyl-E2 (M00883)
Molybdenum cofactor biosynthesis, GTP => molybdenum cofactor (M00880)
NAD biosynthesis, tryptophan => quinolinate => NAD (M00912)
